Glycerophospholipid metabolism in Escherichia coli MS 185 1 (part 1 of 2)
Subsystem of AGORA2 Escherichia coli MS 185 1, a genome-scale metabolic model of Escherichia coli MS 185 1, version 2.01. It holds 204 reactions and 76 genes.

1. 2-Acyl-1-(1-alkenyl)-sn-glycero-3-phosphate hydrolase
   2-Acyl-1-(1-Alkenyl)-Sn-Glycero-3-Phosphate + H2O ⇌ 1-Alkenyl-2-acylglycerol + 2 H+ + phosphate  (cytosol)
   Genes: WP_001298457.1

2. CDPcholine:1-alkenyl-2-acylglycerol cholinephosphotransferase
   1-Alkenyl-2-acylglycerol + CDPcholine ⇌ Choline plasmalogen + CMP + H+  (cytosol)
   Genes: WP_001296197.1

3. Acetyl-CoA:1-alkyl-sn-glycero-3-phosphate 2-O-acetyltransferase
   1-alkyl-sn-glycerol 3-phosphate(1-) + Acetyl-CoA + H+ ⇌ 2-Acetyl-1-alkyl-sn-glycero-3-phosphate + CoA  (cytosol)
   Genes: HMPREF9549_RS02080 or WP_000989441.1

4. 14-methyl-hexa-decanoyl-ACP[acyl-carrier-protein] transferase, EC 2.3.1.180
   14-methyl-hexa-decanoyl-ACP + CoA ⇌ acyl carrier protein + fa12coa,Anteiso-C17:0 CoA Anteisoheptadecanoyl-CoA  (cytosol)
   Genes: WP_000191381.1 or HMPREF9549_RS00150 or HMPREF9549_RS01250
   MetaNetX MNXR53361

5. 2-methylbutanoyl-CoA[acyl-carrier-protein] transferase, EC 2.3.1.180
   2-methylbutanoyl-CoA(4-) + acyl carrier protein ⇌ 2-methylbutanoyl-ACP,2-methylbutyryl-ACP + CoA  (cytosol)
   Genes: HMPREF9549_RS00150 or WP_000191381.1 or HMPREF9549_RS01250
   MetaNetX MNXR53357

6. 12-methyl-tetra-decanoyl-ACP[acyl-carrier-protein] transferase, EC 2.3.1.180
   12-methyl-tetra-decanoyl-ACP + CoA ⇌ acyl carrier protein + fa4coa,Anteiso-C15:0 CoA Anteisopentadecanoyl-CoA  (cytosol)
   Genes: WP_000191381.1 or HMPREF9549_RS00150 or HMPREF9549_RS01250
   MetaNetX MNXR53360

7. 2-methylpropionyl-CoA[acyl-carrier-protein] transferase, EC 2.3.1.180
   acyl carrier protein + isobutyryl-CoA(4-) ⇌ 2-methylpropionyl-ACP,isobutyryl-ACP + CoA  (cytosol)
   Genes: WP_000191381.1 or HMPREF9549_RS00150 or HMPREF9549_RS01250
   MetaNetX MNXR53359

8. 14-methyl-pentadecanoyl-ACP[acyl-carrier-protein] transferase, EC 2.3.1.180
   14-methyl-pentadecanoyl-ACP + CoA ⇌ acyl carrier protein + fa6coa,Iso-C16:0 CoA Isohexadecanoyl-CoA  (cytosol)
   Genes: HMPREF9549_RS00150 or WP_000191381.1 or HMPREF9549_RS01250
   MetaNetX MNXR53365

9. 15-methyl-hexa-decanoyl-ACP[acyl-carrier-protein] transferase, EC 2.3.1.180
   15-methyl-hexa-decanoyl-ACP + CoA ⇌ acyl carrier protein + fa11coa, Iso-C17:0 CoA Isoheptadecanoyl-CoA  (cytosol)
   Genes: HMPREF9549_RS01250 or HMPREF9549_RS00150 or WP_000191381.1
   MetaNetX MNXR53363

10. 13-methyl-tetra-decanoyl-ACP[acyl-carrier-protein] transferase, EC 2.3.1.180
   13-methyl-tetra-decanoyl-ACP + CoA ⇌ acyl carrier protein + fa3coa,Iso-C15:0 CoA Isopentadecanoyl-CoA  (cytosol)
   Genes: HMPREF9549_RS01250 or HMPREF9549_RS00150 or WP_000191381.1
   MetaNetX MNXR53362

11. 12-methyl-tridecanoyl-ACP[acyl-carrier-protein] transferase, EC 2.3.1.180
   12-methyl-tridecanoyl-ACP + CoA ⇌ acyl carrier protein + fa1coa,Iso-C14:0 CoA Isotetradecanoyl-CoA  (cytosol)
   Genes: HMPREF9549_RS00150 or WP_000191381.1 or HMPREF9549_RS01250
   MetaNetX MNXR53364

12. 3-methylbutanoyl-CoA[acyl-carrier-protein] transferase, EC 2.3.1.180
   acyl carrier protein + Isovaleryl-CoA ⇌ 3-methylbutanoyl-ACP,isovaleryl-ACP + CoA  (cytosol)
   Genes: HMPREF9549_RS00150 or WP_000191381.1 or HMPREF9549_RS01250
   MetaNetX MNXR53358

13. hexadecanoyl-ACP[acyl-carrier-protein] transferase, EC 2.3.1.180
   CoA + Palmitoyl-ACP (n-C16:0ACP) ⇌ acyl carrier protein + Palmitoyl-CoA (n-C16:0CoA)  (cytosol)
   Genes: HMPREF9549_RS00150 or WP_000191381.1 or HMPREF9549_RS01250
   MetaNetX MNXR78083

14. stearyl-ACP[acyl-carrier-protein] transferase, EC 2.3.1.180
   CoA + Octadecanoyl-ACP (n-C18:0ACP) ⇌ acyl carrier protein + Stearoyl-CoA (n-C18:0CoA)  (cytosol)
   Genes: HMPREF9549_RS01250 or HMPREF9549_RS00150 or WP_000191381.1
   MetaNetX MNXR53368

15. tetradecanoyl-ACP[acyl-carrier-protein] transferase, EC 2.3.1.180
   CoA + Myristoyl-ACP (n-C14:0ACP) ⇌ acyl carrier protein + Tetradecanoyl-CoA (n-C14:0CoA)  (cytosol)
   Genes: HMPREF9549_RS00150 or WP_000191381.1 or HMPREF9549_RS01250
   MetaNetX MNXR53366

16. myristoyl-1-acylglycerol-3-phosphate O-acyltransferase, EC 2.3.1.51
   1-tetradecanoyl-sn-glycerol 3-phosphate + Tetradecanoyl-CoA (n-C14:0CoA) → CoA + 1,2-ditetradecanoyl-sn-glycerol 3-phosphate  (cytosol)
   Genes: HMPREF9549_RS13150
   MetaNetX MNXR94333

17. CDP-diacylglycerol synthetase (n-C14:0), EC 2.7.7.41
   CTP + H+ + 1,2-ditetradecanoyl-sn-glycerol 3-phosphate → CDP-1,2-ditetradecanoylglycerol + Diphosphate  (cytosol)
   Genes: WP_000922440.1 or HMPREF9549_RS18935 or HMPREF9549_RS05995
   MetaNetX MNXR82152

18. CDP-Diacylglycerol pyrophostatase (n-C14:0), EC 3.6.1.26
   CDP-1,2-ditetradecanoylglycerol + H2O → CMP + 2 H+ + 1,2-ditetradecanoyl-sn-glycerol 3-phosphate  (cytosol)
   Genes: WP_001298413.1 or HMPREF9549_RS11015
   MetaNetX MNXR81884

19. Phosphatidylglycerol synthase (n-C14:0), EC 2.7.8.5
   CDP-1,2-ditetradecanoylglycerol + Glycerol 3-phosphate → CMP + H+ + Phosphatidylglycerophosphate (ditetradecanoyl, n-C14:0)  (cytosol)
   Genes: HMPREF9549_RS18930 or HMPREF9549_RS02860 or WP_001160187.1
   MetaNetX MNXR69693

20. phosphatidylglycerol phosphate phosphatase (n-C14:0), EC 3.1.3.27
   H2O + Phosphatidylglycerophosphate (ditetradecanoyl, n-C14:0) → Phosphatidylglycerol (ditetradecanoyl, n-C14:0) + phosphate  (cytosol)
   Genes: (WP_000154049.1 or HMPREF9549_RS07150) or (HMPREF9549_RS21405 or WP_001256548.1)
   MetaNetX MNXR94243

21. myristoyl-cardiolipin synthase, EC 2.7.8.-
   2 Phosphatidylglycerol (ditetradecanoyl, n-C14:0) ⇌ cardiolipin (tetratetradecanoyl, n-C14:0) + Glycerol  (cytosol)
   Genes: HMPREF9549_RS18430 or HMPREF9549_RS00510
   MetaNetX MNXR94338

22. palmitoyl-cardiolipin synthase, EC 2.7.8.-
   2 Phosphatidylglycerol (dihexadecanoyl, n-C16:0) ⇌ cardiolipin (tetrahexadecanoyl, n-C16:0) + Glycerol  (cytosol)
   Genes: HMPREF9549_RS18430 or HMPREF9549_RS00510
   MetaNetX MNXR80553

23. stearoyl-cardiolipin synthase, EC 2.7.8.-
   2 Phosphatidylglycerol (dioctadecanoyl, n-C18:0) ⇌ cardiolipin (tetraoctadecanoyl, n-C18:0) + Glycerol  (cytosol)
   Genes: HMPREF9549_RS00510 or HMPREF9549_RS18430
   MetaNetX MNXR80555

24. anteisopentadecanoyl-cardiolipin synthase, EC 2.7.8.-
   2 Phosphatidylglycerol (12-methyl-tetradecanoyl, anteiso-C15) ⇌ cardiolipin (12-methyl-tetradecanoyl, anteiso-C15) + Glycerol  (cytosol)
   Genes: HMPREF9549_RS18430 or HMPREF9549_RS00510
   MetaNetX MNXR80560

25. anteisoheptadecanoyl-cardiolipin synthase, EC 2.7.8.-
   2 Phosphatidylglycerol (14-methyl-hexadecanoyl, anteiso-C17) ⇌ cardiolipin (14-methyl-hexadecanoyl, anteiso-C17) + Glycerol  (cytosol)
   Genes: HMPREF9549_RS18430 or HMPREF9549_RS00510
   MetaNetX MNXR80557

26. isotetradecanoyl-cardiolipin synthase, EC 2.7.8.-
   2 Phosphatidylglycerol (12-methyltridecanoyl, iso-C14) ⇌ cardiolipin (12-methyl-tridecanoyl, iso-C14) + Glycerol  (cytosol)
   Genes: HMPREF9549_RS18430 or HMPREF9549_RS00510
   MetaNetX MNXR80558

27. isopentadecanoyl-cardiolipin synthase, EC 2.7.8.-
   2 Phosphatidylglycerol (13-methyltetradecanoyl, iso-C15) ⇌ cardiolipin (13-methyl-tetradecanoyl, iso-C15) + Glycerol  (cytosol)
   Genes: HMPREF9549_RS18430 or HMPREF9549_RS00510
   MetaNetX MNXR80559

28. isohexadecanoyl-cardiolipin synthase, EC 2.7.8.-
   2 Phosphatidylglycerol (14-methylpentadecanoyl, iso-C16) ⇌ cardiolipin (14-methyl-pentadecanoyl, iso-C16) + Glycerol  (cytosol)
   Genes: HMPREF9549_RS00510 or HMPREF9549_RS18430
   MetaNetX MNXR80561

29. isoheptadecanoyl-cardiolipin synthase, EC 2.7.8.-
   2 Phosphatidylglycerol (15-methyl-hexadecanoyl, iso-C17) ⇌ cardiolipin (15-methyl-hexadecanoyl, iso-C17) + Glycerol  (cytosol)
   Genes: HMPREF9549_RS18430 or HMPREF9549_RS00510
   MetaNetX MNXR80556

30. Glycerol dehydrogenase, EC 1.1.1.6
   Glycerol + NAD+ → glycerone + H+ + NADH  (cytosol)
   Genes: (HMPREF9549_RS11170 or HMPREF9549_RS06430 or WP_000374004.1) or (HMPREF9549_RS11170 or HMPREF9549_RS06430 or WP_000374004.1)
   MetaNetX MNXR69172

31. Glycerol Kinase, EC 2.7.1.30
   ATP + Glycerol → ADP + Glycerol 3-phosphate + H+  (cytosol)
   Genes: HMPREF9549_RS11055 or WP_000136799.1
   Rhea 21647; KEGG R00847; MetaNetX MNXR100348

32. glycerol-3-phosphate acyltransferase (C12:0), EC 2.3.1.15
   Dodecanoyl-ACP (n-C12:0ACP) + Glycerol 3-phosphate → 1-acyl-sn-glycerol 3-phosphate(2-) + acyl carrier protein  (cytosol)
   Genes: (WP_001272796.1 or HMPREF9549_RS18125) or (HMPREF9549_RS01240 and HMPREF9549_RS13405)
   MetaNetX MNXR55513

33. 1-tetradecanoyl-sn-glycerol 3-phosphate O-acyltransferase (n-C12:0), EC 2.3.1.51
   1-acyl-sn-glycerol 3-phosphate(2-) + Dodecanoyl-ACP (n-C12:0ACP) → acyl carrier protein + 1,2-didodecanoyl-sn-glycerol 3-phosphate  (cytosol)
   Genes: HMPREF9549_RS13150
   MetaNetX MNXR68311

34. CDP-diacylglycerol synthetase (n-C12:0), EC 2.7.7.41
   CTP + H+ + 1,2-didodecanoyl-sn-glycerol 3-phosphate → CDP-1,2-didodecanoylglycerol + Diphosphate  (cytosol)
   Genes: HMPREF9549_RS18935 or HMPREF9549_RS05995 or WP_000922440.1
   MetaNetX MNXR68647

35. CDP-Diacylglycerol pyrophostatase (n-C12:0), EC 3.6.1.26
   CDP-1,2-didodecanoylglycerol + H2O → CMP + 2 H+ + 1,2-didodecanoyl-sn-glycerol 3-phosphate  (cytosol)
   Genes: HMPREF9549_RS11015 or WP_001298413.1
   MetaNetX MNXR68488

36. Phosphatidylglycerol synthase (n-C12:0), EC 2.7.8.5
   CDP-1,2-didodecanoylglycerol + Glycerol 3-phosphate → CMP + H+ + Phosphatidylglycerophosphate (didodecanoyl, n-C12:0)  (cytosol)
   Genes: WP_001160187.1 or HMPREF9549_RS18930 or HMPREF9549_RS02860
   MetaNetX MNXR69692

37. phosphatidylglycerol phosphate phosphatase (n-C14:0), EC 3.1.3.27
   H2O + Phosphatidylglycerophosphate (didodecanoyl, n-C12:0) → Phosphatidylglycerol (didodecanoyl, n-C12:0) + phosphate  (cytosol)
   Genes: (HMPREF9549_RS07150 or WP_000154049.1) or (HMPREF9549_RS21405 or WP_001256548.1)
   MetaNetX MNXR69680

38. Phosphatidylserine syntase (n-C12:0), EC 2.7.8.8
   CDP-1,2-didodecanoylglycerol + L-serine → CMP + H+ + phosphatidylserine (didodecanoyl, n-C12:0)  (cytosol)
   Genes: HMPREF9549_RS17175
   MetaNetX MNXR69812

39. Phosphatidylserine decarboxylase (n-C12:0), EC 4.1.1.65
   H+ + phosphatidylserine (didodecanoyl, n-C12:0) → CO2 + phosphatidylethanolamine (didodecanoyl, n-C12:0)  (cytosol)
   Genes: HMPREF9549_RS15495
   MetaNetX MNXR84034

40. Lysophospholipase L1 (2-acylglycerophosphotidate, n-C12:0), EC 3.1.1.5
   1-acyl-sn-glycerol 3-phosphate(2-) + H2O → laurate + Glycerol 3-phosphate + H+  (cytosol)
   Genes: HMPREF9549_RS16900 or WP_000487675.1
   MetaNetX MNXR3269

41. glycerol-3-phosphate acyltransferase (C14:0), EC 2.3.1.15
   Glycerol 3-phosphate + Myristoyl-ACP (n-C14:0ACP) → 1-tetradecanoyl-sn-glycerol 3-phosphate + acyl carrier protein  (cytosol)
   Genes: (HMPREF9549_RS18125 or WP_001272796.1) or (HMPREF9549_RS01240 and HMPREF9549_RS13405)
   MetaNetX MNXR69065

42. 1-tetradecanoyl-sn-glycerol 3-phosphate O-acyltransferase (n-C14:0), EC 2.3.1.51
   1-tetradecanoyl-sn-glycerol 3-phosphate + Myristoyl-ACP (n-C14:0ACP) → acyl carrier protein + 1,2-ditetradecanoyl-sn-glycerol 3-phosphate  (cytosol)
   Genes: HMPREF9549_RS13150
   MetaNetX MNXR81582

43. Lysophospholipase L1 (2-acylglycerophosphotidate, n-C14:0), EC 3.1.1.5
   1-tetradecanoyl-sn-glycerol 3-phosphate + H2O → Glycerol 3-phosphate + H+ + tetradecanoate (n-C14:0)  (cytosol)
   Genes: WP_000487675.1 or HMPREF9549_RS16900
   MetaNetX MNXR3270

44. glycerol-3-phosphate acyltransferase (C14:1), EC 2.3.1.15
   Glycerol 3-phosphate + cis-tetradec-7-enoyl-[acyl-carrier protein] (n-C14:1) → 1-tetradec-7-enoyl-sn-glycerol 3-phosphate + acyl carrier protein  (cytosol)
   Genes: (WP_001272796.1 or HMPREF9549_RS18125) or (HMPREF9549_RS13405 and HMPREF9549_RS01240)
   MetaNetX MNXR69066

45. 1-tetradec-7-enoyl-sn-glycerol 3-phosphate O-acyltransferase (n-C14:1), EC 2.3.1.51
   1-tetradec-7-enoyl-sn-glycerol 3-phosphate + cis-tetradec-7-enoyl-[acyl-carrier protein] (n-C14:1) → acyl carrier protein + 1,2-ditetradec-7-enoyl-sn-glycerol 3-phosphate  (cytosol)
   Genes: HMPREF9549_RS13150
   MetaNetX MNXR68313

46. CDP-diacylglycerol synthetase (n-C14:1), EC 2.7.7.41
   CTP + H+ + 1,2-ditetradec-7-enoyl-sn-glycerol 3-phosphate → CDP-1,2-ditetradec-7-enoylglycerol + Diphosphate  (cytosol)
   Genes: HMPREF9549_RS05995 or HMPREF9549_RS18935 or WP_000922440.1
   MetaNetX MNXR68649

47. CDP-Diacylglycerol pyrophostatase (n-C14:1), EC 3.6.1.26
   CDP-1,2-ditetradec-7-enoylglycerol + H2O → CMP + 2 H+ + 1,2-ditetradec-7-enoyl-sn-glycerol 3-phosphate  (cytosol)
   Genes: WP_001298413.1 or HMPREF9549_RS11015
   MetaNetX MNXR68490

48. Phosphatidylglycerol synthase (n-C14:1), EC 2.7.8.5
   CDP-1,2-ditetradec-7-enoylglycerol + Glycerol 3-phosphate → CMP + H+ + Phosphatidylglycerophosphate (ditetradec-7-enoyl, n-C14:1)  (cytosol)
   Genes: HMPREF9549_RS18930 or HMPREF9549_RS02860 or WP_001160187.1
   MetaNetX MNXR69694

49. phosphatidylglycerol phosphate phosphatase (n-C14:1), EC 3.1.3.27
   H2O + Phosphatidylglycerophosphate (ditetradec-7-enoyl, n-C14:1) → Phosphatidylglycerol (ditetradec-7-enoyl, n-C14:1) + phosphate  (cytosol)
   Genes: (HMPREF9549_RS07150 or WP_000154049.1) or (WP_001256548.1 or HMPREF9549_RS21405)
   MetaNetX MNXR94244

50. Phosphatidylserine syntase (n-C14:1), EC 2.7.8.8
   CDP-1,2-ditetradec-7-enoylglycerol + L-serine → CMP + H+ + phosphatidylserine (ditetradec-7-enoyl, n-C14:1)  (cytosol)
   Genes: HMPREF9549_RS17175
   MetaNetX MNXR69814

51. Phosphatidylserine decarboxylase (n-C14:1), EC 4.1.1.65
   H+ + phosphatidylserine (ditetradec-7-enoyl, n-C14:1) → CO2 + phosphatidylethanolamine (ditetradec-7-enoyl, n-C14:1)  (cytosol)
   Genes: HMPREF9549_RS15495
   MetaNetX MNXR94266

52. Lysophospholipase L1 (2-acylglycerophosphotidate, n-C14:1), EC 3.1.1.5
   1-tetradec-7-enoyl-sn-glycerol 3-phosphate + H2O → Glycerol 3-phosphate + H+ + tetradecenoate (n-C14:1)  (cytosol)
   Genes: HMPREF9549_RS16900 or WP_000487675.1
   MetaNetX MNXR69333

53. glycerol-3-phosphate acyltransferase (C16:0), EC 2.3.1.15
   Glycerol 3-phosphate + Palmitoyl-ACP (n-C16:0ACP) → 1-hexadecanoyl-sn-glycerol 3-phosphate + acyl carrier protein  (cytosol)
   Genes: (WP_001272796.1 or HMPREF9549_RS18125) or (HMPREF9549_RS13405 and HMPREF9549_RS01240)
   MetaNetX MNXR69067

54. palmitoyl-1-acylglycerol-3-phosphate O-acyltransferase, EC 2.3.1.51
   1-hexadecanoyl-sn-glycerol 3-phosphate + Palmitoyl-CoA (n-C16:0CoA) → CoA + 1,2-dihexadecanoyl-sn-glycerol 3-phosphate  (cytosol)
   Genes: HMPREF9549_RS13150
   MetaNetX MNXR94332

55. CDP-diacylglycerol synthetase (n-C16:0), EC 2.7.7.41
   CTP + H+ + 1,2-dihexadecanoyl-sn-glycerol 3-phosphate → CDP-1,2-dihexadecanoylglycerol + Diphosphate  (cytosol)
   Genes: HMPREF9549_RS18935 or HMPREF9549_RS05995 or WP_000922440.1
   MetaNetX MNXR82153

56. CDP-Diacylglycerol pyrophostatase (n-C16:0), EC 3.6.1.26
   CDP-1,2-dihexadecanoylglycerol + H2O → CMP + 2 H+ + 1,2-dihexadecanoyl-sn-glycerol 3-phosphate  (cytosol)
   Genes: HMPREF9549_RS11015 or WP_001298413.1
   MetaNetX MNXR81885

57. Phosphatidylglycerol synthase (n-C16:0), EC 2.7.8.5
   CDP-1,2-dihexadecanoylglycerol + Glycerol 3-phosphate → CMP + H+ + Phosphatidylglycerophosphate (dihexadecanoyl, n-C16:0)  (cytosol)
   Genes: HMPREF9549_RS18930 or HMPREF9549_RS02860 or WP_001160187.1
   MetaNetX MNXR69695

58. phosphatidylglycerol phosphate phosphatase (n-C16:0), EC 3.1.3.27
   H2O + Phosphatidylglycerophosphate (dihexadecanoyl, n-C16:0) → Phosphatidylglycerol (dihexadecanoyl, n-C16:0) + phosphate  (cytosol)
   Genes: (HMPREF9549_RS07150 or WP_000154049.1) or (WP_001256548.1 or HMPREF9549_RS21405)
   MetaNetX MNXR69683

59. Phosphatidylserine syntase (n-C16:0), EC 2.7.8.8
   CDP-1,2-dihexadecanoylglycerol + L-serine → CMP + H+ + phosphatidylserine (dihexadecanoyl, n-C16:0)  (cytosol)
   Genes: HMPREF9549_RS17175
   MetaNetX MNXR69815

60. Phosphatidylserine decarboxylase (n-C16:0), EC 4.1.1.65
   H+ + phosphatidylserine (dihexadecanoyl, n-C16:0) → CO2 + phosphatidylethanolamine (dihexadecanoyl, n-C16:0)  (cytosol)
   Genes: HMPREF9549_RS15495
   MetaNetX MNXR69804

61. 1-hexadecanoyl-sn-glycerol 3-phosphate O-acyltransferase (n-C16:0), EC 2.3.1.51
   1-hexadecanoyl-sn-glycerol 3-phosphate + Palmitoyl-ACP (n-C16:0ACP) → acyl carrier protein + 1,2-dihexadecanoyl-sn-glycerol 3-phosphate  (cytosol)
   Genes: HMPREF9549_RS13150
   MetaNetX MNXR81583

62. Lysophospholipase L1 (2-acylglycerophosphotidate, n-C16:0), EC 3.1.1.5
   1-hexadecanoyl-sn-glycerol 3-phosphate + H2O → Glycerol 3-phosphate + H+ + Hexadecanoate (n-C16:0)  (cytosol)
   Genes: WP_000487675.1 or HMPREF9549_RS16900
   MetaNetX MNXR69334

63. glycerol-3-phosphate acyltransferase (C16:1), EC 2.3.1.15
   Glycerol 3-phosphate + cis-hexadec-9-enoyl-[acyl-carrier protein] (n-C16:1) → 1-hexadec-9-enoyl-sn-glycerol 3-phosphate + acyl carrier protein  (cytosol)
   Genes: (WP_001272796.1 or HMPREF9549_RS18125) or (HMPREF9549_RS13405 and HMPREF9549_RS01240)
   MetaNetX MNXR82925

64. 1-hexadec-7-enoyl-sn-glycerol 3-phosphate O-acyltransferase (n-C16:1), EC 2.3.1.51
   1-hexadec-9-enoyl-sn-glycerol 3-phosphate + cis-hexadec-9-enoyl-[acyl-carrier protein] (n-C16:1) → acyl carrier protein + 1,2-dihexadec-9-enoyl-sn-glycerol 3-phosphate  (cytosol)
   Genes: HMPREF9549_RS13150
   MetaNetX MNXR81585

65. CDP-diacylglycerol synthetase (n-C16:1), EC 2.7.7.41
   CTP + H+ + 1,2-dihexadec-9-enoyl-sn-glycerol 3-phosphate → CDP-1,2-dihexadec-9-enoylglycerol + Diphosphate  (cytosol)
   Genes: WP_000922440.1 or HMPREF9549_RS18935 or HMPREF9549_RS05995
   MetaNetX MNXR68652

66. CDP-Diacylglycerol pyrophostatase (n-C16:1), EC 3.6.1.26
   CDP-1,2-dihexadec-9-enoylglycerol + H2O → CMP + 2 H+ + 1,2-dihexadec-9-enoyl-sn-glycerol 3-phosphate  (cytosol)
   Genes: WP_001298413.1 or HMPREF9549_RS11015
   MetaNetX MNXR68493

67. Phosphatidylglycerol synthase (n-C16:1), EC 2.7.8.5
   CDP-1,2-dihexadec-9-enoylglycerol + Glycerol 3-phosphate → CMP + H+ + Phosphatidylglycerophosphate (dihexadec-9-enoyl, n-C16:1)  (cytosol)
   Genes: HMPREF9549_RS02860 or HMPREF9549_RS18930 or WP_001160187.1
   MetaNetX MNXR69697

68. phosphatidylglycerol phosphate phosphatase (n-C16:1), EC 3.1.3.27
   H2O + Phosphatidylglycerophosphate (dihexadec-9-enoyl, n-C16:1) → Phosphatidylglycerol (dihexadec-9-enoyl, n-C16:1) + phosphate  (cytosol)
   Genes: (WP_000154049.1 or HMPREF9549_RS07150) or (WP_001256548.1 or HMPREF9549_RS21405)
   MetaNetX MNXR69685

69. Phosphatidylserine syntase (n-C16:1), EC 2.7.8.8
   CDP-1,2-dihexadec-9-enoylglycerol + L-serine → CMP + H+ + phosphatidylserine (dihexadec-9-enoyl, n-C16:1)  (cytosol)
   Genes: HMPREF9549_RS17175
   MetaNetX MNXR69816

70. Phosphatidylserine decarboxylase (n-C16:1), EC 4.1.1.65
   H+ + phosphatidylserine (dihexadec-9-enoyl, n-C16:1) → CO2 + phosphatidylethanolamine (dihexadec-9enoyl, n-C16:1)  (cytosol)
   Genes: HMPREF9549_RS15495
   MetaNetX MNXR84036

71. Lysophospholipase L1 (2-acylglycerophosphotidate, n-C16:1), EC 3.1.1.5
   1-hexadec-9-enoyl-sn-glycerol 3-phosphate + H2O → Glycerol 3-phosphate + H+ + Hexadecenoate (n-C16:1)  (cytosol)
   Genes: HMPREF9549_RS16900 or WP_000487675.1
   MetaNetX MNXR80380

72. glycerol-3-phosphate acyltransferase (C18:0), EC 2.3.1.15
   Glycerol 3-phosphate + Octadecanoyl-ACP (n-C18:0ACP) → 1-octadecanoyl-sn-glycerol 3-phosphate + acyl carrier protein  (cytosol)
   Genes: (HMPREF9549_RS18125 or WP_001272796.1) or (HMPREF9549_RS13405 and HMPREF9549_RS01240)
   MetaNetX MNXR82926

73. stearoyl-1-acylglycerol-3-phosphate O-acyltransferase, EC 2.3.1.51
   1-octadecanoyl-sn-glycerol 3-phosphate + Stearoyl-CoA (n-C18:0CoA) → CoA + 1,2-dioctadecanoyl-sn-glycerol 3-phosphate  (cytosol)
   Genes: HMPREF9549_RS13150
   MetaNetX MNXR94334

74. CDP-diacylglycerol synthetase (n-C18:0), EC 2.7.7.41
   CTP + H+ + 1,2-dioctadecanoyl-sn-glycerol 3-phosphate → CDP-1,2-dioctadecanoylglycerol + Diphosphate  (cytosol)
   Genes: WP_000922440.1 or HMPREF9549_RS18935 or HMPREF9549_RS05995
   MetaNetX MNXR82154

75. CDP-Diacylglycerol pyrophostatase (n-C18:0), EC 3.6.1.26
   CDP-1,2-dioctadecanoylglycerol + H2O → CMP + 2 H+ + 1,2-dioctadecanoyl-sn-glycerol 3-phosphate  (cytosol)
   Genes: HMPREF9549_RS11015 or WP_001298413.1
   MetaNetX MNXR81886

76. Phosphatidylglycerol synthase (n-C18:0), EC 2.7.8.5
   CDP-1,2-dioctadecanoylglycerol + Glycerol 3-phosphate → CMP + H+ + Phosphatidylglycerophosphate (dioctadecanoyl, n-C18:0)  (cytosol)
   Genes: HMPREF9549_RS02860 or HMPREF9549_RS18930 or WP_001160187.1
   MetaNetX MNXR69698

77. phosphatidylglycerol phosphate phosphatase (n-C18:0), EC 3.1.3.27
   H2O + Phosphatidylglycerophosphate (dioctadecanoyl, n-C18:0) → Phosphatidylglycerol (dioctadecanoyl, n-C18:0) + phosphate  (cytosol)
   Genes: (HMPREF9549_RS07150 or WP_000154049.1) or (HMPREF9549_RS21405 or WP_001256548.1)
   MetaNetX MNXR69686

78. Phosphatidylserine syntase (n-C18:0), EC 2.7.8.8
   CDP-1,2-dioctadecanoylglycerol + L-serine → CMP + H+ + phosphatidylserine (dioctadecanoyl, n-C18:0)  (cytosol)
   Genes: HMPREF9549_RS17175
   MetaNetX MNXR69817

79. Phosphatidylserine decarboxylase (n-C18:0), EC 4.1.1.65
   H+ + phosphatidylserine (dioctadecanoyl, n-C18:0) → CO2 + phosphatidylethanolamine (dioctadecanoyl, n-C18:0)  (cytosol)
   Genes: HMPREF9549_RS15495
   MetaNetX MNXR69806

80. 1-octadecanoyl-sn-glycerol 3-phosphate O-acyltransferase (n-C18:0), EC 2.3.1.51
   1-octadecanoyl-sn-glycerol 3-phosphate + Octadecanoyl-ACP (n-C18:0ACP) → acyl carrier protein + 1,2-dioctadecanoyl-sn-glycerol 3-phosphate  (cytosol)
   Genes: HMPREF9549_RS13150
   MetaNetX MNXR81586

81. Lysophospholipase L1 (2-acylglycerophosphotidate, n-C18:0), EC 3.1.1.5
   1-octadecanoyl-sn-glycerol 3-phosphate + H2O → Glycerol 3-phosphate + H+ + octadecanoate (n-C18:0)  (cytosol)
   Genes: WP_000487675.1 or HMPREF9549_RS16900
   MetaNetX MNXR69336

82. glycerol-3-phosphate acyltransferase (C18:1), EC 2.3.1.15
   Glycerol 3-phosphate + cis-octadec-11-enoyl-[acyl-carrier protein] (n-C18:1) → 1-octadec-11-enoyl-sn-glycerol 3-phosphate + acyl carrier protein  (cytosol)
   Genes: (HMPREF9549_RS18125 or WP_001272796.1) or (HMPREF9549_RS13405 and HMPREF9549_RS01240)
   MetaNetX MNXR82928

83. 1-octadec-7-enoyl-sn-glycerol 3-phosphate O-acyltransferase (n-C18:1), EC 2.3.1.51
   1-octadec-11-enoyl-sn-glycerol 3-phosphate + cis-octadec-11-enoyl-[acyl-carrier protein] (n-C18:1) → acyl carrier protein + 1,2-dioctadec-11-enoyl-sn-glycerol 3-phosphate  (cytosol)
   Genes: HMPREF9549_RS13150
   MetaNetX MNXR81588

84. CDP-diacylglycerol synthetase (n-C18:1), EC 2.7.7.41
   CTP + H+ + 1,2-dioctadec-11-enoyl-sn-glycerol 3-phosphate → CDP-1,2-dioctadec-11-enoylglycerol + Diphosphate  (cytosol)
   Genes: HMPREF9549_RS18935 or HMPREF9549_RS05995 or WP_000922440.1
   MetaNetX MNXR68654

85. CDP-Diacylglycerol pyrophostatase (n-C18:1), EC 3.6.1.26
   CDP-1,2-dioctadec-11-enoylglycerol + H2O → CMP + 2 H+ + 1,2-dioctadec-11-enoyl-sn-glycerol 3-phosphate  (cytosol)
   Genes: WP_001298413.1 or HMPREF9549_RS11015
   MetaNetX MNXR68495

86. Phosphatidylglycerol synthase (n-C18:1), EC 2.7.8.5
   CDP-1,2-dioctadec-11-enoylglycerol + Glycerol 3-phosphate → CMP + H+ + Phosphatidylglycerophosphate (dioctadec-11-enoyl, n-C18:1)  (cytosol)
   Genes: HMPREF9549_RS18930 or HMPREF9549_RS02860 or WP_001160187.1
   MetaNetX MNXR69699

87. phosphatidylglycerol phosphate phosphatase (n-C18:1), EC 3.1.3.27
   H2O + Phosphatidylglycerophosphate (dioctadec-11-enoyl, n-C18:1) → Phosphatidylglycerol (dioctadec-11-enoyl, n-C18:1) + phosphate  (cytosol)
   Genes: (HMPREF9549_RS07150 or WP_000154049.1) or (WP_001256548.1 or HMPREF9549_RS21405)
   MetaNetX MNXR69687

88. Phosphatidylserine syntase (n-C18:1), EC 2.7.8.8
   CDP-1,2-dioctadec-11-enoylglycerol + L-serine → CMP + H+ + phosphatidylserine (dioctadec-11-enoyl, n-C18:1)  (cytosol)
   Genes: HMPREF9549_RS17175
   MetaNetX MNXR69818

89. Phosphatidylserine decarboxylase (n-C18:1), EC 4.1.1.65
   H+ + phosphatidylserine (dioctadec-11-enoyl, n-C18:1) → CO2 + phosphatidylethanolamine (dioctadec-11-enoyl, n-C18:1)  (cytosol)
   Genes: HMPREF9549_RS15495
   MetaNetX MNXR69807

90. Lysophospholipase L1 (2-acylglycerophosphotidate, n-C18:1), EC 3.1.1.5
   1-octadec-11-enoyl-sn-glycerol 3-phosphate + H2O → Glycerol 3-phosphate + H+ + octadecenoate (n-C18:1)  (cytosol)
   Genes: WP_000487675.1 or HMPREF9549_RS16900
   MetaNetX MNXR69337

91. anteisopentadecanoyl-glycerol-3-phosphate O-acyltransferase, EC 2.3.1.15
   fa4coa,Anteiso-C15:0 CoA Anteisopentadecanoyl-CoA + Glycerol 3-phosphate + H+ → 1-anteisopentadecanoyl-sn-glycerol 3-phosphate (12-methyl-tetradecanoyl, anteiso-C15) + CoA  (cytosol)
   Genes: (HMPREF9549_RS18125 or WP_001272796.1) or (HMPREF9549_RS13405 and HMPREF9549_RS01240)
   MetaNetX MNXR28666

92. anteisopentadecanoyl-1-acylglycerol-3-phosphate O-acyltransferase, EC 2.3.1.51
   1-anteisopentadecanoyl-sn-glycerol 3-phosphate (12-methyl-tetradecanoyl, anteiso-C15) + fa4coa,Anteiso-C15:0 CoA Anteisopentadecanoyl-CoA → CoA + H+ + 1,2-dianteisopentadecanoyl-sn-glycerol 3-phosphate (12-methyl-tetradecanoyl, anteiso-C15)  (cytosol)
   Genes: HMPREF9549_RS13150
   MetaNetX MNXR28675

93. anteisopentadecanoyl-phosphatidate cytidylyltransferase, EC 2.7.7.41
   CTP + H+ + 1,2-dianteisopentadecanoyl-sn-glycerol 3-phosphate (12-methyl-tetradecanoyl, anteiso-C15) → CDP-1,2-dianteisopentadecanoylglycerol (12-methyl-tetradecanoyl, anteiso-C15) + Diphosphate  (cytosol)
   Genes: WP_000922440.1 or HMPREF9549_RS18935 or HMPREF9549_RS05995
   MetaNetX MNXR80505

94. anteisopentadecanoyl-CDPdiacylglycerolsn-glycerol-3-phosphate 3-phosphatidyltransferase, EC 2.7.8.5
   CDP-1,2-dianteisopentadecanoylglycerol (12-methyl-tetradecanoyl, anteiso-C15) + Glycerol 3-phosphate → CMP + H+ + Phosphatidylglycerophosphate (12-methyl-tetradecanoyl, anteiso-C15)  (cytosol)
   Genes: HMPREF9549_RS18930 or HMPREF9549_RS02860 or WP_001160187.1
   MetaNetX MNXR28720

95. anteisopentadecanoyl-Phosphatidylglycerophosphate phosphohydrolase, EC 3.1.3.27
   H2O + Phosphatidylglycerophosphate (12-methyl-tetradecanoyl, anteiso-C15) → Phosphatidylglycerol (12-methyl-tetradecanoyl, anteiso-C15) + phosphate  (cytosol)
   Genes: (WP_000154049.1 or HMPREF9549_RS07150) or (WP_001256548.1 or HMPREF9549_RS21405)
   MetaNetX MNXR28726

96. anteisopentadecanoyl-CDPdiacylglycerol-serine O-phosphatidyltransferase, EC 2.7.8.8
   CDP-1,2-dianteisopentadecanoylglycerol (12-methyl-tetradecanoyl, anteiso-C15) + L-serine → CMP + H+ + Phosphatidylserine (12-methyl-tetradecanoyl, anteiso-C15)  (cytosol)
   Genes: HMPREF9549_RS17175
   MetaNetX MNXR28687

97. anteisopentadecanoyl-phosphatidylserine decarboxylase, EC 4.1.1.65
   H+ + Phosphatidylserine (12-methyl-tetradecanoyl, anteiso-C15) → CO2 + Phosphatidylethanolamine (12-methyl-tetradecanoyl, anteiso-C15)  (cytosol)
   Genes: HMPREF9549_RS15495
   MetaNetX MNXR28693

98. anteisoheptadecanoyl-glycerol-3-phosphate O-acyltransferase, EC 2.3.1.15
   fa12coa,Anteiso-C17:0 CoA Anteisoheptadecanoyl-CoA + Glycerol 3-phosphate → 1-anteisoheptadecanoyl-sn-glycerol 3-phosphate (14-methyl-hexadecanoyl, anteiso-C17) + CoA  (cytosol)
   Genes: (WP_001272796.1 or HMPREF9549_RS18125) or (HMPREF9549_RS01240 and HMPREF9549_RS13405)
   MetaNetX MNXR28663

99. anteisoheptadecanoyl-1-acylglycerol-3-phosphate O-acyltransferase, EC 2.3.1.51
   1-anteisoheptadecanoyl-sn-glycerol 3-phosphate (14-methyl-hexadecanoyl, anteiso-C17) + fa12coa,Anteiso-C17:0 CoA Anteisoheptadecanoyl-CoA → CoA + 1,2-dianteisoheptadecanoyl-sn-glycerol 3-phosphate (14-methyl-hexadecanoyl, anteiso-C17)  (cytosol)
   Genes: HMPREF9549_RS13150
   MetaNetX MNXR28671

100. anteisoheptadecanoyl-phosphatidate cytidylyltransferase, EC 2.7.7.41
   CTP + H+ + 1,2-dianteisoheptadecanoyl-sn-glycerol 3-phosphate (14-methyl-hexadecanoyl, anteiso-C17) → CDP-1,2-dianteisoheptadecanoylglycerol (14-methyl-hexadecanoyl, anteiso-C17) + Diphosphate  (cytosol)
   Genes: HMPREF9549_RS18935 or HMPREF9549_RS05995 or WP_000922440.1
   MetaNetX MNXR80502

101. anteisoheptadecanoyl-CDPdiacylglycerolsn-glycerol-3-phosphate 3-phosphatidyltransferase, EC 2.7.8.5
   CDP-1,2-dianteisoheptadecanoylglycerol (14-methyl-hexadecanoyl, anteiso-C17) + Glycerol 3-phosphate → CMP + H+ + Phosphatidylglycerophosphate (14-methyl-hexadecanoyl, anteiso-C17)  (cytosol)
   Genes: WP_001160187.1 or HMPREF9549_RS18930 or HMPREF9549_RS02860
   MetaNetX MNXR28717

102. anteisoheptadecanoyl-Phosphatidylglycerophosphate phosphohydrolase, EC 3.1.3.27
   H2O + Phosphatidylglycerophosphate (14-methyl-hexadecanoyl, anteiso-C17) → Phosphatidylglycerol (14-methyl-hexadecanoyl, anteiso-C17) + phosphate  (cytosol)
   Genes: (WP_000154049.1 or HMPREF9549_RS07150) or (HMPREF9549_RS21405 or WP_001256548.1)
   MetaNetX MNXR28723

103. anteisoheptadecanoyl-CDPdiacylglycerol-serine O-phosphatidyltransferase, EC 2.7.8.8
   CDP-1,2-dianteisoheptadecanoylglycerol (14-methyl-hexadecanoyl, anteiso-C17) + L-serine → CMP + H+ + Phosphatidylserine (14-methyl-hexadecanoyl, anteiso-C17)  (cytosol)
   Genes: HMPREF9549_RS17175
   MetaNetX MNXR28684